TBepi2057_SEED_model (joshamilton/Hamilton_acI_2017), a genome-scale metabolic model of an organism or community that the file does not name: subsystems with one or two reactions
The model file names no subsystems; reactions are grouped by the subsystem or pathway that their identifiers have in BiGG, VMH, KEGG or MetaCyc, so a group may be only a fragment of its pathway.

1. D-Xylose ketol-isomerase, EC 5.3.1.5
   Xylose <-> D-Lyxulose  (cytosol_0)
   Genes: TBepi2057_CDS_1274
2. ATP:D-xylulose 5-phosphotransferase, EC 2.7.1.17
   ATP + D-Lyxulose <-> D-Xylulose5-phosphate + ADP  (cytosol_0)
   Genes: TBepi2057_CDS_1275
Subsystem: Pentose and glucuronate interconversions

1. L-Idonate:NADP oxidoreductase, EC 1.1.1.128
   L-Idonate + NADP <-> H+ + 5-Dehydrogluconate + NADPH  (cytosol_0)
   Genes: TBepi2057_CDS_1139
2. L-Idonate:NAD oxidoreductase, EC 1.1.1.264
   L-Idonate + NAD <-> H+ + NADH + 5-Dehydrogluconate  (cytosol_0)
   Genes: TBepi2057_CDS_1139
Subsystem: L-idonate degradation

1. L-Phenylalanine carboxy-lyase, EC 4.1.1.53
   H+ + L-Phenylalanine -> Phenethylamine + CO2  (cytosol_0)
   Genes: TBepi2057_CDS_1301
2. L-Phenylalanine:2-oxoglutarate aminotransferase, EC 2.6.1.58
   L-Phenylalanine + 2-Oxoglutarate <-> Phenylpyruvate + L-Glutamate  (cytosol_0)
   Genes: TBepi2057_CDS_1210 and unknown gene
Subsystem: Phenylalanine metabolism

1. 1D-myo-Inositol 3-phosphate phosphahydrolase, EC 3.1.3.25
   Inositol 3-phosphate + H2O -> L-Inositol + H+ + Phosphate  (cytosol_0)
   Genes: TBepi2057_CDS_1245
2. myo-Inositol:NAD+ 2-oxidoreductase, EC 1.1.1.18
   L-Inositol + NAD <-> H+ + 2-Inosose + NADH  (cytosol_0)
   Genes: TBepi2057_CDS_1309
Subsystem: Streptomycin biosynthesis

1. 1-Deoxy-D-xylulose-5-phosphate pyruvate-lyase (carboxylating), EC 2.2.1.7
   Glyceraldehyde3-phosphate + H+ + Pyruvate -> 1-deoxy-D-xylulose5-phosphate + CO2  (cytosol_0)
   Genes: TBepi2057_CDS_973
Subsystem: Thiamine metabolism

1. D-Glucose-6-phosphate:NADP+ 1-oxoreductase, EC 1.1.1.49
   NADP + D-glucose-6-phosphate <-> H+ + 6-phospho-D-glucono-1-5-lactone + NADPH  (cytosol_0)
   Genes: TBepi2057_CDS_1489
Subsystem: pentose phosphate pathway (oxidative branch) I

1. ATP:D-fructose-6-phosphate 1-phosphotransferase, EC 2.7.1.11
   ATP + D-fructose-6-phosphate <-> ADP + D-fructose-1,6-bisphosphate  (cytosol_0)
   Genes: TBepi2057_CDS_1254
2. D-Fructose-1,6-bisphosphate D-glyceraldehyde-3-phosphate-lyase, EC 4.1.2.13
   D-fructose-1,6-bisphosphate <-> Glyceraldehyde3-phosphate + Glycerone-phosphate  (cytosol_0)
   Genes: TBepi2057_CDS_1013
Subsystem: Methane metabolism

1. GTP 7,8-8,9-dihydrolase, EC 3.5.4.16
   H2O + GTP -> H+ + 7,8-Dihydroneopterin 3'-triphosphate + Formate  (cytosol_0)
   Genes: TBepi2057_CDS_1633
Subsystem: superpathway of chorismate metabolism

1. L-Alanine racemase, EC 5.1.1.1
   L-Alanine <-> D-Alanine  (cytosol_0)
   Genes: TBepi2057_CDS_1771
2. D-AlanineD-Alanine ligase (ADP-forming), EC 6.3.2.4
   ATP + 2 D-Alanine -> H+ + Phosphate + Ala-Ala + ADP  (cytosol_0)
   Genes: TBepi2057_CDS_1859
Subsystem: D-Alanine metabolism

1. myo-Inositol 4-phosphate phosphahydrolase, EC 3.1.3.25
   H2O + Inositol 4-phosphate -> L-Inositol + H+ + Phosphate  (cytosol_0)
   Genes: TBepi2057_CDS_1245
2. myo-Inositol 1-phosphate phosphahydrolase, EC 3.1.3.25
   Inositol 1-phosphate + H2O -> L-Inositol + H+ + Phosphate  (cytosol_0)
   Genes: TBepi2057_CDS_1245
Subsystem: Inositol phosphate metabolism

1. ATP:riboflavin 5'-phosphotransferase, EC 2.7.1.26
   ATP + Riboflavin <-> FMN + ADP  (cytosol_0)
   Genes: (TBepi2057_CDS_1726 or TBepi2057_CDS_1072) and (TBepi2057_CDS_1726 or TBepi2057_CDS_1072)
2. ATP:FMN adenylyltransferase, EC 2.7.7.2
   ATP + FMN -> FAD + PPi  (cytosol_0)
   Genes: (TBepi2057_CDS_1726 or TBepi2057_CDS_1072) and (TBepi2057_CDS_1726 or TBepi2057_CDS_1072)
Subsystem: Riboflavin metabolism

1. Pantoate beta alanine ligase AMP forming, EC 6.3.2.1
   beta-Alanine + ATP + Pantoate -> AMP + PAN + PPi  (cytosol_0)
   Genes: TBepi2057_CDS_1629
Subsystem: beta-Alanine metabolism

1. Glycerol:NAD+ oxidoreductase, EC 1.1.1.1
   NAD + Glycerol <-> H+ + NADH + D-Glyceraldehyde  (cytosol_0)
   Genes: TBepi2057_CDS_1106 or TBepi2057_CDS_1102
2. D-Glyceraldehyde:NAD+ oxidoreductase, EC 1.2.1.3
   H2O + NAD + D-Glyceraldehyde -> 2 H+ + NADH + Glycerate  (cytosol_0)
   Genes: TBepi2057_CDS_1238
Subsystem: Glycerolipid metabolism

1. Acetoacetate:CoA ligase (AMP-forming), EC 6.2.1.16
   H+ + ATP + Acetoacetate + CoA -> AMP + PPi + Acetoacetyl-CoA  (cytosol_0)
   Genes: (TBepi2057_CDS_980 or TBepi2057_CDS_981) and unknown gene
Subsystem: Butanoate metabolism

1. GGTT, EC 2.5.1.81
   Isopentenyldiphosphate + Geranylgeranyl diphosphate -> pendp + PPi  (cytosol_0)
   Genes: TBepi2057_CDS_1834
Subsystem: ophiobolin F biosynthesis

1. Isochorismate pyruvate-hydrolase, EC 3.3.2.1
   Isochorismate + H2O -> Pyruvate + 2,3-Dihydroxy-2,3-dihydrobenzoate  (cytosol_0)
   Genes: TBepi2057_CDS_1908
Subsystem: Biosynthesis of siderophore group nonribosomal peptides

1. membrane alanyl aminopeptidase, EC 3.4.13.3
   H2O + Cys-Gly <-> L-Cysteine + Glycine  (cytosol_0)
   Genes: TBepi2057_CDS_1840 or (TBepi2057_CDS_1684 or TBepi2057_CDS_1552 or TBepi2057_CDS_1313)
Subsystem: Glutathione metabolism

1. L-Tyrosine carboxy-lyase, EC 4.1.1.28
   H+ + L-Tyrosine -> Tyramine + CO2  (cytosol_0)
   Genes: TBepi2057_CDS_1301
Subsystem: Tyrosine metabolism

1. ATP synthase (four protons for one ATP), EC 3.6.3.14
   4 H+ [extracellular_0] + Phosphate [cytosol_0] + ADP [cytosol_0] <-> ATP [cytosol_0] + 3 H+ [cytosol_0] + H2O [cytosol_0]
   Genes: unknown genes and TBepi2057_CDS_1681 and unknown gene and TBepi2057_CDS_1678 and TBepi2057_CDS_1679 and TBepi2057_CDS_1680 and unknown gene and TBepi2057_CDS_1677
Subsystem: ATP biosynthesis

1. ATP:Sedoheptulose 7-phosphate 1-phosphotransferase, EC 2.7.1.11
   Sedoheptulose7-phosphate + ATP <-> ADP + Sedoheptulose 1,7-bisphosphate  (cytosol_0)
   Genes: TBepi2057_CDS_1254
Subsystem: sedoheptulose bisphosphate bypass

1. fatty-acid--CoA ligase (octadecanoate), EC 6.2.1.3
   ocdca + H+ + ATP + CoA -> AMP + PPi + strcoa  (cytosol_0)
   Genes: TBepi2057_CDS_980 or TBepi2057_CDS_981
2. fatty-acid--CoA ligase (tetradecanoate), EC 6.2.1.3
   H+ + ATP + Myristic acid + CoA -> Myristoyl-CoA + AMP + PPi  (cytosol_0)
   Genes: TBepi2057_CDS_980 or TBepi2057_CDS_981
Subsystem: long-chain fatty acid activation

1. NADH dehydrogenase (ubiquinone-8 ), EC 1.6.5.3
   H+ + Ubiquinone-8 + NADH -> Ubiquinol-8 + NAD  (cytosol_0)
   Genes: TBepi2057_CDS_1084 or TBepi2057_CDS_127
2. succinate dehydrogenase (irreversible), EC 1.3.99.1
   Succinate + Ubiquinone-8 <-> Ubiquinol-8 + Fumarate  (cytosol_0)
   Genes: ((TBepi2057_CDS_1559 or TBepi2057_CDS_574) and TBepi2057_CDS_1560) or TBepi2057_CDS_1560
Subsystem: aerobic respiration I (cytochrome c)

1. Sedoheptulose 1,7-bisphosphate D-glyceraldehyde-3-phosphate-lyase, EC 4.1.2.13
   Sedoheptulose 1,7-bisphosphate <-> D-Erythrose4-phosphate + Glycerone-phosphate  (cytosol_0)
   Genes: TBepi2057_CDS_1013
Subsystem: Carbon fixation in photosynthetic organisms

1. Carbonic acid hydro-lyase, EC 4.2.1.1
   H+ + H2CO3 <-> H2O + CO2  (cytosol_0)
   Genes: TBepi2057_CDS_1701
2. carbamate hydro-lyase, EC 4.2.1.104
   2 H+ + Carbamate <-> NH3 + CO2  (cytosol_0)
   Genes: unknown gene
Subsystem: Nitrogen metabolism

1. UDP-N-acetylglucosamine:undecaprenylphosphate N-acetylglucosamine -1-phosphate transferase, EC 2.7.8.33
   UDP-N-acetylglucosamine + Undecaprenylphosphate <-> UMP + Undecaprenyl diphospho N-acetyl-glucosamine  (cytosol_0)
   Genes: TBepi2057_CDS_1581 or TBepi2057_CDS_999
Subsystem: enterobacterial common antigen biosynthesis

1. Succinate:(acceptor) oxidoreductase, EC 1.3.99.1
   FADH2 + Fumarate -> Succinate + FAD  (cytosol_0)
   Genes: (TBepi2057_CDS_1559 or TBepi2057_CDS_574) and unknown gene and TBepi2057_CDS_1560
Subsystem: Carbon fixation pathways in prokaryotes

1. L-2-amino-3-oxobutanoate decarboxylation (spontaneous)
   L-2-Amino-acetoacetate + H+ -> Aminoacetone + CO2  (cytosol_0)
   Genes: unknown gene
Subsystem: aminopropanol phosphate biosynthesis II

1. 2-Aminoadipate 6-semialdehyde, EC 1.4.1.18
   2-Aminoadipate 6-semialdehyde -> delta1-Piperideine-6-L-carboxylate + H+ + H2O  (cytosol_0)
   Genes: unknown gene
Subsystem: Tropane, piperidine and pyridine alkaloid biosynthesis

1. 6-Amino-2-oxohexanoate cyclation
   2-Oxo-6-aminocaproate -> delta1-Piperideine-2-carboxylate + H+ + H2O  (cytosol_0)
   Genes: unknown gene
Subsystem: Lysine degradation